One subsystem of Path2Models BMID000000141425, a genome-scale metabolic model of Thermosediminibacter oceani (strain ATCC BAA-1034 / DSM 16646 / JW/IW-1228P): 1 reaction and 1 gene.
The model assigns no subsystems; reactions are grouped by the KEGG pathway of their KEGG reaction, so a group may be only a fragment of its pathway. Arrows are two-way because the pipeline did not curate directions.

reaction | equation | compartment | EC | gene rule | PMID
delta2-isopentenyl-diphosphate:tRNA isopentenyltransferase | Dimethylallyl diphosphate + polynucleotide <=> diphosphate(3-) + tRNA containing 6-isopentenyladenosine | intracellular | 2.5.1.75, 2.5.1.8 | Toce_1187 | -

Subsystem: Zeatin biosynthesis